One subsystem of ah2.chip6.200301_constrained (YahyaFarooqi/AntiGEM), a genome-scale metabolic model of Bacillus subtilis subsp. subtilis str. 168: 12 reactions and 26 genes.
The model file names no subsystems; reactions are grouped by the subsystem or pathway that their identifiers have in BiGG, VMH, KEGG or MetaCyc, so a group may be only a fragment of its pathway.

- 3 AMP [extracellular space] + H+ [extracellular space] -> 3 AMP [cytosol] + H+ [cytosol]. 3  AMP transport inout via proton symport, no gene assigned. MetaNetX MNXR94856. Closed in the default model.
- H+ [extracellular space] + L-Phenylalanine [extracellular space] -> H+ [cytosol] + L-Phenylalanine [cytosol]. L phenylalanine reversible transport via proton symport, no gene assigned. Rhea 28926, 28923; MetaNetX MNXR102635. Closed in the default model.
- Calcium [extracellular space] + H+ [cytosol] -> Calcium [cytosol] + H+ [extracellular space]. Calcium transport inout via proton antiporter, encoded by chaA. MetaNetX MNXR96437.
- Citrate [extracellular space] + H+ [extracellular space] + Magnesium [extracellular space] -> Citrate [cytosol] + H+ [cytosol] + Magnesium [cytosol]. Citrate transport in via Mg complex, encoded by citM. MetaNetX MNXR96740. Closed in the default model.
- Iron (Fe3+) [extracellular space] -> Iron (Fe3+) [cytosol]. Ferric iron uptake, plasma membrane, encoded by efeU and efeM and efeB. Rhea 34973, 34972; MetaNetX MNXR99522.
- L-Glutamate [extracellular space] + H+ [extracellular space] -> L-Glutamate [cytosol] + H+ [cytosol]. L glutamate transport via proton symport  reversible, encoded by gltT or gltP. MetaNetX MNXR100300.
- Potassium [extracellular space] -> Potassium [cytosol]. Potassium transport via uniport (facilitated diffusion), encoded by kbfO. Rhea 29463, 29464; MetaNetX MNXR100950.
- ATP [cytosol] + H2O [cytosol] + L-Methionine [extracellular space] -> ADP [cytosol] + H+ [cytosol] + L-Methionine [cytosol] + Phosphate [cytosol]. L-methionine transport via ABC system, encoded by (metQ and metP and metN) or (tcyJ and tcyK and tcyL and tcyM and tcyN). Rhea 29780, 29779; MetaNetX MNXR101489. Closed in the default model.
- Magnesium [extracellular space] -> Magnesium [cytosol]. Magnesium transport in/out via permease (no H+), encoded by mgtE or yfjQ or yqxL. Rhea 29827, 29828; MetaNetX MNXR101507.
- H+ [extracellular space] + Sulfate [extracellular space] -> H+ [cytosol] + Sulfate [cytosol]. Sulfate transport in via proton symport, encoded by ybaR or cysP or yvdB. Rhea 28575, 28574; MetaNetX MNXR104466.
- H+ [extracellular space] + L-Tryptophan [extracellular space] -> H+ [cytosol] + L-Tryptophan [cytosol]. L tryptophan reversible transport via proton symport, encoded by trpP. Rhea 28882, 28881; MetaNetX MNXR104950.
- D-Glucose [extracellular space] + Phosphoenolpyruvate [cytosol] -> D-Glucose 6-phosphate [cytosol] + Pyruvate [cytosol]. D-glucose transport via PEP:Pyr PTS, encoded by ptsG and ptsH and ptsI. MetaNetX MNXR100237.

Genes: chaA, citM, efeU, efeM, efeB, gltT, gltP, kbfO, metQ, metP, metN, tcyJ, tcyK, tcyL, tcyM, tcyN, mgtE, yfjQ, yqxL, ybaR, cysP, yvdB, trpP, ptsG, ptsH, ptsI

Subsystem: Transport